One subsystem of model_project_jg_please_work (BioSystemsUM/biomeneco), a genome-scale metabolic model of an organism or community that the file does not name: 11 reactions and 12 genes.

1. ATP + Glycerol <=> ADP + sn-Glycerol 3-phosphate, EC 2.7.1.30
   ATP + Glycerol <-> ADP + sn-Glycerol 3-phosphate + H+  (inlasmic)
   Genes: WP_010872974.1

2. Acyl phosphate + sn-Glycerol 3-phosphate <=> 1-Acyl-sn-glycerol 3-phosphate + Orthophosphate, EC 2.3.1.275
   Acyl phosphate + sn-Glycerol 3-phosphate <-> Orthophosphate + 1-Acyl-sn-glycerol 3-phosphate + H+  (inlasmic)
   Genes: WP_010872624.1

3. UDP-glucose + Sulfite <=> UDP-6-sulfoquinovose + H2O, EC 3.13.1.1
   Sulfite + UDP-glucose <-> H2O + UDP-6-sulfoquinovose  (inlasmic)
   Genes: WP_010871783.1

4. Acyl-[acyl-carrier protein] + Orthophosphate <=> Acyl phosphate + Acyl-carrier protein, EC 2.3.1.274
   Orthophosphate + Acyl-[acyl-carrier protein] <-> Acyl phosphate + H+ + Acyl-carrier protein  (inlasmic)
   Genes: WP_010872642.1

5. Glycerol + NADP+ <=> D-Glyceraldehyde + NADPH + H+, EC 1.1.1.2, 1.1.1.72, 1.1.1.21, 1.1.1.372
   NADP+ + Glycerol <-> D-Glyceraldehyde + NADPH + H+  (inlasmic)
   Genes: WP_020862295.1 or WP_010874320.1

6. D-Glyceraldehyde + NAD+ + H2O => D-Glycerate + NADH + H+, EC 1.2.1.3
   D-Glyceraldehyde + NAD+ + H2O -> NADH + D-Glycerate + H+  (inlasmic)
   Genes: WP_010873792.1

7. ATP + D-Glycerate <=> ADP + 3-Phospho-D-glycerate, EC 2.7.1.31
   ATP + D-Glycerate <-> ADP + 3-Phospho-D-glycerate + H+  (inlasmic)
   Genes: WP_010872078.1

8. Phosphatidate + H2O => 1,2-Diacyl-sn-glycerol + Orthophosphate, EC 6.3.2.17, 6.3.2.12
   Phosphatidate + H2O -> 1,2-Diacyl-sn-glycerol + Orthophosphate  (inlasmic)
   Genes: WP_010872528.1

9. UDP-glucose + 1,2-Diacyl-sn-glycerol => UDP + 3-D-Glucosyl-1,2-diacylglycerol, EC 2.4.1.336, 2.4.1.315
   1,2-Diacyl-sn-glycerol + UDP-glucose -> UDP + 3-D-Glucosyl-1,2-diacylglycerol + H+  (inlasmic)
   Genes: WP_010872876.1

10. ATP + 1,2-Diacyl-sn-glycerol => ADP + Phosphatidate, EC 2.7.1.107
   1,2-Diacyl-sn-glycerol + ATP -> ADP + Phosphatidate + H+  (inlasmic)
   Genes: WP_010873505.1

11. Phosphatidate + CoA => 1-Acyl-sn-glycerol 3-phosphate + Acyl-CoA, EC 2.3.1.51
   Phosphatidate + CoA -> Acyl-CoA + 1-Acyl-sn-glycerol 3-phosphate  (inlasmic)
   Genes: WP_010873224.1

Subsystem: Glycerolipid metabolism